A KEGG organism pathway
Organism: Rhodococcus sp. WB9 (Prokaryotes > Bacteria > Actinomycetota > Rhodococcus)
The steps and any description are KEGG's general ones. This genome's genes are matched to them by orthology.

Reaction sequence 1:
1) Phosphoenolpyruvate + D-Erythrose 4-phosphate => 2-Dehydro-3-deoxy-D-arabino-heptonate 7-phosphate. Phosphoenolpyruvate + D-Erythrose 4-phosphate + H2O <=> 2-Dehydro-3-deoxy-D-arabino-heptonate 7-phosphate + Orthophosphate (R01826, EC 2.5.1.54). Catalysed by 3-deoxy-7-phosphoheptulonate synthase: FND50_07420, FND50_23535.
2) 2-Dehydro-3-deoxy-D-arabino-heptonate 7-phosphate => 3-Dehydroquinate. 2-Dehydro-3-deoxy-D-arabino-heptonate 7-phosphate <=> 3-Dehydroquinate + Orthophosphate (R03083, EC 4.2.3.4). Catalysed by 3-dehydroquinate synthase: FND50_17810.
3) 3-Dehydroquinate <=> 3-Dehydroshikimate. 3-Dehydroquinate <=> 3-Dehydroshikimate + H2O (R03084, EC 4.2.1.10). Catalysed by 3-dehydroquinate dehydratase II: aroQ (FND50_24810).
4) 3-Dehydroshikimate <=> Shikimate. Shikimate + NADP+ <=> 3-Dehydroshikimate + NADPH + H+ (R02413, EC 1.1.1.25). Catalysed by shikimate dehydrogenase: FND50_26150.
5) Shikimate => Shikimate 3-phosphate. ATP + Shikimate <=> ADP + Shikimate 3-phosphate (R02412, EC 2.7.1.71). Catalysed by shikimate kinase: FND50_17805.
6) Shikimate 3-phosphate <=> 5-O-(1-Carboxyvinyl)-3-phosphoshikimate. Phosphoenolpyruvate + Shikimate 3-phosphate <=> Orthophosphate + 5-O-(1-Carboxyvinyl)-3-phosphoshikimate (R03460, EC 2.5.1.19). Catalysed by 3-phosphoshikimate 1-carboxyvinyltransferase: aroA (FND50_14235).
7) 5-O-(1-Carboxyvinyl)-3-phosphoshikimate => Chorismate. 5-O-(1-Carboxyvinyl)-3-phosphoshikimate <=> Chorismate + Orthophosphate (R01714, EC 4.2.3.5). Catalysed by chorismate synthase: aroC (FND50_17800).

Reaction sequence 2:
1) Chorismate => Anthranilate. Chorismate + Ammonia <=> Anthranilate + Pyruvate + H2O (R00985, EC 4.1.3.27). Catalysed by anthranilate synthase component I: FND50_23050. Alternatively: Chorismate + L-Glutamine <=> Anthranilate + Pyruvate + L-Glutamate (R00986, EC 4.1.3.27). Catalysed by anthranilate synthase component I: FND50_23050.
2) Anthranilate <=> N-(5-Phospho-D-ribosyl)anthranilate. N-(5-Phospho-D-ribosyl)anthranilate + Diphosphate <=> Anthranilate + 5-Phospho-alpha-D-ribose 1-diphosphate (R01073, EC 2.4.2.18). Catalysed by anthranilate phosphoribosyltransferase: trpD (FND50_23615).
3) N-(5-Phospho-D-ribosyl)anthranilate <=> 1-(2-Carboxyphenylamino)-1-deoxy-D-ribulose 5-phosphate (R03509, EC 5.3.1.24). Catalysed by phosphoribosylanthranilate isomerase: FND50_08440; phosphoribosyl isomerase A: priA (FND50_23100).
4) 1-(2-Carboxyphenylamino)-1-deoxy-D-ribulose 5-phosphate <=> Indoleglycerol phosphate. 1-(2-Carboxyphenylamino)-1-deoxy-D-ribulose 5-phosphate <=> Indoleglycerol phosphate + CO2 + H2O (R03508, EC 4.1.1.48). Catalysed by indole-3-glycerol phosphate synthase: trpC (FND50_23040).
5) Indoleglycerol phosphate <=> L-Tryptophan. L-Serine + Indoleglycerol phosphate <=> L-Tryptophan + D-Glyceraldehyde 3-phosphate + H2O (R02722, EC 4.2.1.20). Catalysed by tryptophan synthase alpha chain: FND50_23030; tryptophan synthase beta chain: trpB (FND50_23035); tryptophan synthase beta chain: FND50_04835.

Reaction sequence 3:
1) Chorismate <=> Prephenate (R01715, EC 5.4.99.5). Catalysed by chorismate mutase: FND50_00750, FND50_10175.
2) Prephenate => Phenylpyruvate. Prephenate <=> Phenylpyruvate + H2O + CO2 (R01373, EC 4.2.1.51). Catalysed by prephenate dehydratase: pheA (FND50_02445).
3) Phenylpyruvate <=> L-Phenylalanine. L-Phenylalanine + 2-Oxoglutarate <=> Phenylpyruvate + L-Glutamate (R00694, EC 2.6.1.9). Catalysed by histidinol-phosphate aminotransferase: hisC (FND50_02875), FND50_23125, FND50_23895, FND50_24265.

Reaction sequence 4:
1) Chorismate <=> Prephenate. Reaction R01715 (FND50_00750, FND50_10175), as in step 1 of reaction sequence 3.
2) Prephenate <=> 3-(4-Hydroxyphenyl)pyruvate. Prephenate + NAD+ <=> 3-(4-Hydroxyphenyl)pyruvate + CO2 + NADH + H+ (R01728, EC 1.3.1.12). Catalysed by prephenate dehydrogenase: FND50_02990.
3) 3-(4-Hydroxyphenyl)pyruvate <=> L-Tyrosine. L-Tyrosine + 2-Oxoglutarate <=> 3-(4-Hydroxyphenyl)pyruvate + L-Glutamate (R00734, EC 2.6.1.9). Catalysed by histidinol-phosphate aminotransferase: hisC, FND50_23125, FND50_23895, FND50_24265.

Further reactions:
L-Arogenate => L-Phenylalanine. L-Arogenate <=> L-Phenylalanine + H2O + CO2 (R00691, EC 4.2.1.51). Catalysed by prephenate dehydratase: pheA.
3-Dehydroshikimate => 3,4-Dihydroxybenzoate. 3-Dehydroshikimate <=> 3,4-Dihydroxybenzoate + H2O (R01627, EC 4.2.1.118). Catalysed by 3-dehydroshikimate dehydratase: FND50_24805.
Shikimate <=> 3-Dehydroshikimate. Shikimate + NAD+ <=> 3-Dehydroshikimate + NADH + H+ (R06847, EC 1.1.1.24). Catalysed by quinate/shikimate dehydrogenase (NAD+): FND50_24685, FND50_27460.
Indoleglycerol phosphate <=> Indole. Indoleglycerol phosphate <=> Indole + D-Glyceraldehyde 3-phosphate (R02340, EC 4.2.1.20). Catalysed by tryptophan synthase alpha chain: FND50_23030; tryptophan synthase beta chain: trpB; tryptophan synthase beta chain: FND50_04835.
Indole => L-Tryptophan. L-Serine + Indole <=> L-Tryptophan + H2O (R00674, EC 4.2.1.20). Catalysed by tryptophan synthase alpha chain: FND50_23030; tryptophan synthase beta chain: trpB; tryptophan synthase beta chain: FND50_04835.
Quinate <=> 3-Dehydroquinate. Quinate + NAD+ <=> 3-Dehydroquinate + NADH + H+ (R01872, EC 1.1.1.24). Catalysed by quinate/shikimate dehydrogenase (NAD+): FND50_24685, FND50_27460.

Name of this pathway: Phenylalanine, tyrosine and tryptophan biosynthesis - Rhodococcus sp. WB9
KEGG pathway rhwb00400
Class: Metabolism > Amino acid metabolism

Modules complete in this genome:
Shikimate pathway, phosphoenolpyruvate + erythrose-4P => chorismate (M00022)
